Transport, Inner Membrane in Escherichia coli str. K-12 substr. MG1655 (part 2 of 2)
Subsystem of lacAnaerobicNH4 (SBRG/MetPath), a genome-scale metabolic model of Escherichia coli str. K-12 substr. MG1655. It holds 332 reactions and 248 genes.

- Myo-Inositol [periplasm] + Sodium [periplasm] => Myo-Inositol [cytosol] + Sodium [cytosol]. Na+/myo-inositol symporter (periplasm), encoded by yidK.
- H+ [periplasm] + Inosine [periplasm] => H+ [cytosol] + Inosine [cytosol]. Inosine transport in via proton symport (periplasm), encoded by nupG.
- H+ [periplasm] + Inosine [periplasm] <=> H+ [cytosol] + Inosine [cytosol]. Inosine transport in via proton symport (periplasm), encoded by xapB.
- ATP [cytosol] + H2O [cytosol] + Isethionic acid [periplasm] => ADP [cytosol] + H+ [cytosol] + Isethionic acid [cytosol] + Phosphate [cytosol]. Isethionate transport via ABC system (periplasm), encoded by (tauA and tauB and tauC) or (ssuA and ssuB and ssuC).
- ATP [cytosol] + H2O [cytosol] + KDO(2)-lipid IV(A) [cytosol] => ADP [cytosol] + H+ [cytosol] + Phosphate [cytosol] + KDO(2)-lipid IV(A) [periplasm]. KDO(2)-lipid IV A transport via ABC system (periplasm), encoded by msbA.
- H+ [periplasm] + L-Lactate [periplasm] <=> H+ [cytosol] + L-Lactate [cytosol]. L-lactate reversible transport via proton symport (periplasm), encoded by lldP or glcA.
- L-alanine-D-glutamate [periplasm] + H+ [periplasm] => L-alanine-D-glutamate [cytosol] + H+ [cytosol]. L-alanyl-D-glutamate transport in via proton symport (periplasm), encoded by dtpA or dtpB or dtpC or dtpD.
- L-alanine-L-glutamate [periplasm] + H+ [periplasm] => L-alanine-L-glutamate [cytosol] + H+ [cytosol]. L-alanyl-L-glutamate transport in via proton symport (periplasm), encoded by dtpA or dtpB or dtpC or dtpD.
- ATP [cytosol] + H2O [cytosol] + L-Leucine [periplasm] => ADP [cytosol] + H+ [cytosol] + L-Leucine [cytosol] + Phosphate [cytosol]. L-leucine transport via ABC system (periplasm), encoded by (livF and livG and livH and livJ and livM) or (livF and livG and livH and livK and livM).
- H+ [periplasm] + L-Leucine [periplasm] <=> H+ [cytosol] + L-Leucine [cytosol]. L-leucine reversible transport via proton symport (periplasm), encoded by brnQ.
- H+ [periplasm] + Lipoate [periplasm] => H+ [cytosol] + Lipoate [cytosol]. Lipoate transport via proton symport (periplasm), no gene assigned.
- H+ [periplasm] + L-Lyxose [periplasm] => H+ [cytosol] + L-Lyxose [cytosol]. L-Lyxose transport via proton symport (periplasm), encoded by rhaT.
- 2 H+ [periplasm] + D-Malate [periplasm] => 2 H+ [cytosol] + D-Malate [cytosol]. D-Malate transport via proton symport (2 H) (periplasm), encoded by dctA.
- ATP [cytosol] + H2O [cytosol] + Maltohexaose [periplasm] => ADP [cytosol] + H+ [cytosol] + Maltohexaose [cytosol] + Phosphate [cytosol]. Maltohexaose transport via ABC system (periplasm), encoded by malE and malF and malG and malK.
- ATP [cytosol] + H2O [cytosol] + Maltopentaose [periplasm] => ADP [cytosol] + H+ [cytosol] + Maltopentaose [cytosol] + Phosphate [cytosol]. Maltopentaose transport via ABC system (periplasm), encoded by malE and malF and malG and malK.
- ATP [cytosol] + H2O [cytosol] + Maltotriose [periplasm] => ADP [cytosol] + H+ [cytosol] + Maltotriose [cytosol] + Phosphate [cytosol]. Maltotriose transport via ABC system (periplasm) (EC 3.6.3), encoded by malE and malF and malG and malK.
- ATP [cytosol] + H2O [cytosol] + Maltotetraose [periplasm] => ADP [cytosol] + H+ [cytosol] + Maltotetraose [cytosol] + Phosphate [cytosol]. Maltotetraose transport via ABC system (periplasm) (EC 3.6.3), encoded by malE and malF and malG and malK.
- ATP [cytosol] + H2O [cytosol] + Maltose [periplasm] => ADP [cytosol] + H+ [cytosol] + Maltose [cytosol] + Phosphate [cytosol]. Maltose transport via ABC system (periplasm) (EC 3.6.3.19), encoded by malE and malF and malG and malK.
- Phosphoenolpyruvate [cytosol] + Maltose [periplasm] => Maltose 6'-phosphate [cytosol] + Pyruvate [cytosol]. Maltose transport via PEP:Pyr PTS (periplasm), encoded by crr and malX and ptsH and ptsI.
- 2 Phosphate [cytosol] + D-Mannose 6-phosphate [periplasm] => D-Mannose 6-phosphate [cytosol] + 2 Phosphate [periplasm]. Mannose-6-phosphate transport via phosphate antiport (periplasm), encoded by uhpT.
- Phosphoenolpyruvate [cytosol] + 2(alpha-D-Mannosyl)-D-glycerate [periplasm] => 2(alpha-D-Mannosyl-6-phosphate)-D-glycerate [cytosol] + Pyruvate [cytosol]. 2-O-alpha-mannosyl-D-glycerate transport via PEP:Pyr PTS (periplasm), encoded by mngA and ptsH and ptsI.
- Phosphoenolpyruvate [cytosol] + D-Mannose [periplasm] => D-Mannose 6-phosphate [cytosol] + Pyruvate [cytosol]. D-mannose transport via PEP:Pyr PTS (periplasm), encoded by manX and manY and manZ and ptsH and ptsI.
- Methanol [periplasm] <=> Methanol [cytosol]. Methanol reversible transport via diffusion (periplasm), spontaneous (no gene).
- ATP [cytosol] + H2O [cytosol] + D-Methionine [periplasm] => ADP [cytosol] + H+ [cytosol] + D-Methionine [cytosol] + Phosphate [cytosol]. D-methionine transport via ABC system (periplasm), encoded by metI and metN and metQ.
- ATP [cytosol] + H2O [cytosol] + L-Methionine Sulfoxide [periplasm] => ADP [cytosol] + H+ [cytosol] + L-Methionine Sulfoxide [cytosol] + Phosphate [cytosol]. L-methionine S-oxide transport via ABC system (periplasm), no gene assigned.
- ATP [cytosol] + H2O [cytosol] + L-methionine-R-sulfoxide [periplasm] => ADP [cytosol] + H+ [cytosol] + L-methionine-R-sulfoxide [cytosol] + Phosphate [cytosol]. L-methionine R-oxide transport via ABC system (periplasm), no gene assigned.
- ATP [cytosol] + H2O [cytosol] + L-Methionine [periplasm] => ADP [cytosol] + H+ [cytosol] + L-Methionine [cytosol] + Phosphate [cytosol]. L-methionine transport via ABC system (periplasm), encoded by metI and metN and metQ.
- H+ [periplasm] + S-Methyl-L-methionine [periplasm] => H+ [cytosol] + S-Methyl-L-methionine [cytosol]. S-methylmethionine permease (periplasm), encoded by mmuP.
- Phosphoenolpyruvate [cytosol] + D-Mannitol [periplasm] => D-Mannitol 1-phosphate [cytosol] + Pyruvate [cytosol]. Mannitol transport via PEP:Pyr PTS (periplasm), encoded by mtlA and ptsH and ptsI.
- H+ [periplasm] + Mn2+ [periplasm] => H+ [cytosol] + Mn2+ [cytosol]. Manganese (Mn+2) transport in via proton symport (periplasm), encoded by mntH.
- ATP [cytosol] + H2O [cytosol] + Methanesulfonate [periplasm] => ADP [cytosol] + H+ [cytosol] + Methanesulfonate [cytosol] + Phosphate [cytosol]. Methanesulfonate transport via ABC system (periplasm), encoded by ssuA and ssuB and ssuC.
- Nicotinate [periplasm] => Nicotinate [cytosol]. Nicotinic acid uptake (periplasm), no gene assigned.
- NMN [periplasm] => NMN [cytosol]. NMN permease (periplasm), encoded by pnuC.
- H2O [cytosol] + NMN [periplasm] => H+ [cytosol] + Nicotinamide [cytosol] + Alpha-D-Ribose 5-phosphate [cytosol]. NMN transport via NMN glycohydrolase (periplasm) (EC 3.2.2.14), no gene assigned.
- 2 H+ [periplasm] + Orotate [periplasm] => 2 H+ [cytosol] + Orotate [cytosol]. Orotate transport via proton symport (2 H) (periplasm), encoded by dctA.
- ATP [cytosol] + H2O [cytosol] + 1,2-didodecanoyl-sn-glycerol 3-phosphate [cytosol] => ADP [cytosol] + H+ [cytosol] + Phosphate [cytosol] + 1,2-didodecanoyl-sn-glycerol 3-phosphate [periplasm]. Phosphatidate transport via ABC system (n-C12:0, periplasm), encoded by msbA.
- ATP [cytosol] + H2O [cytosol] + 1,2-ditetradecanoyl-sn-glycerol 3-phosphate [cytosol] => ADP [cytosol] + H+ [cytosol] + Phosphate [cytosol] + 1,2-ditetradecanoyl-sn-glycerol 3-phosphate [periplasm]. Phosphatidate transport via ABC system (n-C14:0, periplasm), encoded by msbA.
- ATP [cytosol] + H2O [cytosol] + 1,2-ditetradec-7-enoyl-sn-glycerol 3-phosphate [cytosol] => ADP [cytosol] + H+ [cytosol] + Phosphate [cytosol] + 1,2-ditetradec-7-enoyl-sn-glycerol 3-phosphate [periplasm]. Phosphatidate transport via ABC system (n-C14:1, periplasm), encoded by msbA.
- ATP [cytosol] + H2O [cytosol] + 1,2-dihexadecanoyl-sn-glycerol 3-phosphate [cytosol] => ADP [cytosol] + H+ [cytosol] + Phosphate [cytosol] + 1,2-dihexadecanoyl-sn-glycerol 3-phosphate [periplasm]. Phosphatidate transport via ABC system (n-C16:0, periplasm), encoded by msbA.
- ATP [cytosol] + H2O [cytosol] + 1,2-dihexadec-9-enoyl-sn-glycerol 3-phosphate [cytosol] => ADP [cytosol] + H+ [cytosol] + Phosphate [cytosol] + 1,2-dihexadec-9-enoyl-sn-glycerol 3-phosphate [periplasm]. Phosphatidate transport via ABC system (n-C16:1, periplasm), encoded by msbA.
- ATP [cytosol] + H2O [cytosol] + 1,2-dioctadecanoyl-sn-glycerol 3-phosphate [cytosol] => ADP [cytosol] + H+ [cytosol] + Phosphate [cytosol] + 1,2-dioctadecanoyl-sn-glycerol 3-phosphate [periplasm]. Phosphatidate transport via ABC system (n-C18:0, periplasm), encoded by msbA.
- ATP [cytosol] + H2O [cytosol] + 1,2-dioctadec-11-enoyl-sn-glycerol 3-phosphate [cytosol] => ADP [cytosol] + H+ [cytosol] + Phosphate [cytosol] + 1,2-dioctadec-11-enoyl-sn-glycerol 3-phosphate [periplasm]. Phosphatidate transport via ABC system (n-C18:1, periplasm), encoded by msbA.
- H+ [periplasm] + Phenylacetaldehyde [periplasm] <=> H+ [cytosol] + Phenylacetaldehyde [cytosol]. Phenylacetaldehyde reversible transport via proton symport (periplasm), no gene assigned.
- ATP [cytosol] + H2O [cytosol] + Phosphatidylethanolamine (didodecanoyl, n-C12:0) [cytosol] => ADP [cytosol] + H+ [cytosol] + Phosphate [cytosol] + Phosphatidylethanolamine (didodecanoyl, n-C12:0) [periplasm]. Phosphatidylethanolamine transport via ABC system (n-C12:0, periplasm), encoded by msbA.
- ATP [cytosol] + H2O [cytosol] + Phosphatidylethanolamine (ditetradecanoyl, n-C14:0) [cytosol] => ADP [cytosol] + H+ [cytosol] + Phosphate [cytosol] + Phosphatidylethanolamine (ditetradecanoyl, n-C14:0) [periplasm]. Phosphatidylethanolamine transport via ABC system (n-C14:0, periplasm), encoded by msbA.
- ATP [cytosol] + H2O [cytosol] + Phosphatidylethanolamine (ditetradec-7-enoyl, n-C14:1) [cytosol] => ADP [cytosol] + H+ [cytosol] + Phosphate [cytosol] + Phosphatidylethanolamine (ditetradec-7-enoyl, n-C14:1) [periplasm]. Phosphatidylethanolamine transport via ABC system (n-C14:1, periplasm), encoded by msbA.
- ATP [cytosol] + H2O [cytosol] + Phosphatidylethanolamine (dihexadecanoyl, n-C16:0) [cytosol] => ADP [cytosol] + H+ [cytosol] + Phosphate [cytosol] + Phosphatidylethanolamine (dihexadecanoyl, n-C16:0) [periplasm]. Phosphatidylethanolamine transport via ABC system (n-C16:0, periplasm), encoded by msbA.
- ATP [cytosol] + H2O [cytosol] + Phosphatidylethanolamine (dihexadec-9enoyl, n-C16:1) [cytosol] => ADP [cytosol] + H+ [cytosol] + Phosphate [cytosol] + Phosphatidylethanolamine (dihexadec-9enoyl, n-C16:1) [periplasm]. Phosphatidylethanolamine transport via ABC system (n-C16:1, periplasm), encoded by msbA.
- ATP [cytosol] + H2O [cytosol] + Phosphatidylethanolamine (dioctadecanoyl, n-C18:0) [cytosol] => ADP [cytosol] + H+ [cytosol] + Phosphate [cytosol] + Phosphatidylethanolamine (dioctadecanoyl, n-C18:0) [periplasm]. Phosphatidylethanolamine transport via ABC system (n-C18:0, periplasm), encoded by msbA.
- ATP [cytosol] + H2O [cytosol] + Phosphatidylethanolamine (dioctadec-11-enoyl, n-C18:1) [cytosol] => ADP [cytosol] + H+ [cytosol] + Phosphate [cytosol] + Phosphatidylethanolamine (dioctadec-11-enoyl, n-C18:1) [periplasm]. Phosphatidylethanolamine transport via ABC system (n-C18:1, periplasm), encoded by msbA.
- ATP [cytosol] + H2O [cytosol] + Phosphatidylglycerol (didodecanoyl, n-C12:0) [cytosol] => ADP [cytosol] + H+ [cytosol] + Phosphate [cytosol] + Phosphatidylglycerol (didodecanoyl, n-C12:0) [periplasm]. Phosphatidylglycerol transport via ABC system (n-C12:0, periplasm), encoded by msbA.
- ATP [cytosol] + H2O [cytosol] + Phosphatidylglycerol (ditetradecanoyl, n-C14:0) [cytosol] => ADP [cytosol] + H+ [cytosol] + Phosphate [cytosol] + Phosphatidylglycerol (ditetradecanoyl, n-C14:0) [periplasm]. Phosphatidylglycerol transport via ABC system (n-C14:0, periplasm), encoded by msbA.
- ATP [cytosol] + H2O [cytosol] + Phosphatidylglycerol (ditetradec-7-enoyl, n-C14:1) [cytosol] => ADP [cytosol] + H+ [cytosol] + Phosphate [cytosol] + Phosphatidylglycerol (ditetradec-7-enoyl, n-C14:1) [periplasm]. Phosphatidylglycerol transport via ABC system (n-C14:1, periplasm), encoded by msbA.
- ATP [cytosol] + H2O [cytosol] + Phosphatidylglycerol (dihexadecanoyl, n-C16:0) [cytosol] => ADP [cytosol] + H+ [cytosol] + Phosphate [cytosol] + Phosphatidylglycerol (dihexadecanoyl, n-C16:0) [periplasm]. Phosphatidylglycerol transport via ABC system (n-C16:0, periplasm), encoded by msbA.
- ATP [cytosol] + H2O [cytosol] + Phosphatidylglycerol (dihexadec-9-enoyl, n-C16:1) [cytosol] => ADP [cytosol] + H+ [cytosol] + Phosphate [cytosol] + Phosphatidylglycerol (dihexadec-9-enoyl, n-C16:1) [periplasm]. Phosphatidylglycerol transport via ABC system (n-C16:1, periplasm), encoded by msbA.
- ATP [cytosol] + H2O [cytosol] + Phosphatidylglycerol (dioctadecanoyl, n-C18:0) [cytosol] => ADP [cytosol] + H+ [cytosol] + Phosphate [cytosol] + Phosphatidylglycerol (dioctadecanoyl, n-C18:0) [periplasm]. Phosphatidylglycerol transport via ABC system (n-C18:0, periplasm), encoded by msbA.
- ATP [cytosol] + H2O [cytosol] + Phosphatidylglycerol (dioctadec-11-enoyl, n-C18:1) [cytosol] => ADP [cytosol] + H+ [cytosol] + Phosphate [cytosol] + Phosphatidylglycerol (dioctadec-11-enoyl, n-C18:1) [periplasm]. Phosphatidylglycerol transport via ABC system (n-C18:1, periplasm), encoded by msbA.
- ATP [cytosol] + H2O [cytosol] + Phosphatidylglycerophosphate (didodecanoyl, n-C12:0) [cytosol] => ADP [cytosol] + H+ [cytosol] + Phosphate [cytosol] + Phosphatidylglycerophosphate (didodecanoyl, n-C12:0) [periplasm]. Phosphatidylglycerophosphate transport via ABC system (n-C12:0, periplasm), encoded by msbA.
- ATP [cytosol] + H2O [cytosol] + Phosphatidylglycerophosphate (ditetradecanoyl, n-C14:0) [cytosol] => ADP [cytosol] + H+ [cytosol] + Phosphate [cytosol] + Phosphatidylglycerophosphate (ditetradecanoyl, n-C14:0) [periplasm]. Phosphatidylglycerophosphate transport via ABC system (n-C14:0, periplasm), encoded by msbA.
- ATP [cytosol] + H2O [cytosol] + Phosphatidylglycerophosphate (ditetradec-7-enoyl, n-C14:1) [cytosol] => ADP [cytosol] + H+ [cytosol] + Phosphate [cytosol] + Phosphatidylglycerophosphate (ditetradec-7-enoyl, n-C14:1) [periplasm]. Phosphatidylglycerophosphate transport via ABC system (n-C14:1, periplasm), encoded by msbA.
- ATP [cytosol] + H2O [cytosol] + Phosphatidylglycerophosphate (dihexadecanoyl, n-C16:0) [cytosol] => ADP [cytosol] + H+ [cytosol] + Phosphate [cytosol] + Phosphatidylglycerophosphate (dihexadecanoyl, n-C16:0) [periplasm]. Phosphatidylglycerophosphate transport via ABC system (n-C16:0, periplasm), encoded by msbA.
- ATP [cytosol] + H2O [cytosol] + Phosphatidylglycerophosphate (dihexadec-9-enoyl, n-C16:1) [cytosol] => ADP [cytosol] + H+ [cytosol] + Phosphate [cytosol] + Phosphatidylglycerophosphate (dihexadec-9-enoyl, n-C16:1) [periplasm]. Phosphatidylglycerophosphate transport via ABC system (n-C16:1, periplasm), encoded by msbA.
- ATP [cytosol] + H2O [cytosol] + Phosphatidylglycerophosphate (dioctadecanoyl, n-C18:0) [cytosol] => ADP [cytosol] + H+ [cytosol] + Phosphate [cytosol] + Phosphatidylglycerophosphate (dioctadecanoyl, n-C18:0) [periplasm]. Phosphatidylglycerophosphate transport via ABC system (n-C18:0, periplasm), encoded by msbA.
- ATP [cytosol] + H2O [cytosol] + Phosphatidylglycerophosphate (dioctadec-11-enoyl, n-C18:1) [cytosol] => ADP [cytosol] + H+ [cytosol] + Phosphate [cytosol] + Phosphatidylglycerophosphate (dioctadec-11-enoyl, n-C18:1) [periplasm]. Phosphatidylglycerophosphate transport via ABC system (n-C18:1, periplasm), encoded by msbA.
- ATP [cytosol] + H2O [cytosol] + Protoheme [cytosol] => ADP [cytosol] + H+ [cytosol] + Phosphate [cytosol] + Protoheme [periplasm]. Protoheme transport via ABC system (periplasm) (EC 3.6.3.41), encoded by ccmA and ccmB and ccmC and ccmD and ccmE.
- H+ [periplasm] + L-Phenylalanine [periplasm] <=> H+ [cytosol] + L-Phenylalanine [cytosol]. L-phenylalanine reversible transport via proton symport (periplasm), encoded by yddG or aroP or pheP.
- Sodium [periplasm] + (R)-Pantothenate [periplasm] => Sodium [cytosol] + (R)-Pantothenate [cytosol]. Pantothenate sodium symporter (periplasm), encoded by panF.
- Propanal [cytosol] <=> Propanal [periplasm]. Propanal transport via channel (periplasm), no gene assigned.
- Sodium [periplasm] + Propionate (n-C3:0) [periplasm] => Sodium [cytosol] + Propionate (n-C3:0) [cytosol]. Na+/Propionate symporter (periplasm), encoded by putP.
- H+ [periplasm] + Phenylpropanoate [periplasm] <=> H+ [cytosol] + Phenylpropanoate [cytosol]. 3-phenylpropionate transport via proton symport, reversible (periplasm), encoded by hcaT.
- ATP [cytosol] + H2O [cytosol] + L-Prolinylglycine [periplasm] => ADP [cytosol] + H+ [cytosol] + Phosphate [cytosol] + L-Prolinylglycine [cytosol]. L-Prolinylglycine (Pro-Gly) transport via ABC system (periplasm), encoded by dppA and dppB and dppC and dppD and dppF.
- ATP [cytosol] + H2O [cytosol] + L-Proline [periplasm] => ADP [cytosol] + H+ [cytosol] + Phosphate [cytosol] + L-Proline [cytosol]. L-proline transport via ABC system (periplasm), encoded by proV and proW and proX.
- H+ [periplasm] + L-Proline [periplasm] <=> H+ [cytosol] + L-Proline [cytosol]. L-proline reversible transport via proton symport (periplasm), encoded by proP.
- Sodium [periplasm] + L-Proline [periplasm] => Sodium [cytosol] + L-Proline [cytosol]. Na+/Proline-L symporter (periplasm), encoded by putP.
- H+ [periplasm] + Psicoselysine [periplasm] => H+ [cytosol] + Psicoselysine [cytosol]. Psicoselysine transport via proton symport (periplasm), encoded by frlA.
- ATP [cytosol] + H2O [cytosol] + Putrescine [periplasm] => ADP [cytosol] + H+ [cytosol] + Phosphate [cytosol] + Putrescine [cytosol]. Putrescine transport via ABC system (periplasm) (EC 3.6.3.31), encoded by (potF and potG and potH and potI) or (potA and potB and potC and potD) or (ydcS and ydcT and ydcU and ydcV).
- Ornithine [cytosol] + Putrescine [periplasm] <=> Putrescine [cytosol] + Ornithine [periplasm]. Putrescine/ornithine antiporter (periplasm), encoded by potE.
- Ornithine [cytosol] + L-Arginine [periplasm] <=> L-Arginine [cytosol] + Ornithine [periplasm]. Arginine/ornithine antiporter (periplasm), encoded by ydgI.
- Agmatine [cytosol] + L-Arginine [periplasm] <=> L-Arginine [cytosol] + Agmatine [periplasm]. Arginine/agmatine antiport (periplasm), encoded by adiC.
- L-Arginine [cytosol] + H+ [periplasm] => H+ [cytosol] + L-Arginine [periplasm]. L-arginine transport out via proton antiport (cytoplasm to periplasm), encoded by argO.
- ATP [cytosol] + H2O [cytosol] + L-Arginine [periplasm] => ADP [cytosol] + L-Arginine [cytosol] + H+ [cytosol] + Phosphate [cytosol]. L-arginine transport via ABC system (periplasm) (EC 3.6.3.21), encoded by (argT and hisM and hisP and hisQ) or (artI and artJ and artM and artP and artQ).
- ATP [cytosol] + H2O [cytosol] + Ornithine [periplasm] => ADP [cytosol] + H+ [cytosol] + Ornithine [cytosol] + Phosphate [cytosol]. Ornithine transport via ABC system (periplasm) (EC 3.6.3.21), encoded by argT and hisM and hisP and hisQ.
- H+ [periplasm] + Putrescine [periplasm] => H+ [cytosol] + Putrescine [cytosol]. Putrescine transport in via proton symport, encoded by puuP or potE.
- Pyridoxamine [periplasm] => Pyridoxamine [cytosol]. Pyridoxamine import, no gene assigned.
- Pyridoxine [periplasm] => Pyridoxine [cytosol]. Pyridoxine import, no gene assigned.
- Pyridoxal [periplasm] => Pyridoxal [cytosol]. Pyridoxal import, no gene assigned.
- Quinate [periplasm] <=> Quinate [cytosol]. Quinate transport (periplasm), no gene assigned.
- ATP [cytosol] + H2O [cytosol] + D-Ribose [periplasm] => ADP [cytosol] + H+ [cytosol] + Phosphate [cytosol] + D-Ribose [cytosol]. D-ribose transport via ABC system (periplasm) (EC 3.6.3.17), encoded by (yjfF and ytfQ and ytfR and ytfT) or (rbsA and rbsB and rbsC and rbsD) or (alsA and alsB and alsC).
- H+ [periplasm] + L-Rhamnose [periplasm] => H+ [cytosol] + L-Rhamnose [cytosol]. L-rhamnose transport via proton symport (periplasm), encoded by rhaT.
- Phosphoenolpyruvate [cytosol] + D-Sorbitol [periplasm] => Pyruvate [cytosol] + D-Sorbitol 6-phosphate [cytosol]. D-sorbitol transport via PEP:Pyr PTS (periplasm), encoded by ptsH and ptsI and srlA and srlB and srlE.
- H+ [periplasm] + L-Serine [periplasm] <=> H+ [cytosol] + L-Serine [cytosol]. L-serine reversible transport via proton symport (periplasm), encoded by sdaC or tdcC.
- Sodium [periplasm] + L-Serine [periplasm] => Sodium [cytosol] + L-Serine [cytosol]. L-serine via sodium symport (periplasm), encoded by sstT.
- H+ [periplasm] + Shikimate [periplasm] => H+ [cytosol] + Shikimate [cytosol]. Shikimate transport in via proton symport (periplasm), encoded by shiA.
- Phosphoenolpyruvate [cytosol] + Sucrose [periplasm] => Pyruvate [cytosol] + Sucrose 6-phosphate [cytosol]. Sucrose transport via PEP:Pyr  (periplasm), encoded by crr and murP and ptsH and ptsI.
- ATP [cytosol] + H2O [cytosol] + Sulfoacetate [periplasm] => ADP [cytosol] + H+ [cytosol] + Phosphate [cytosol] + Sulfoacetate [cytosol]. Sulfoacetate transport via ABC system (periplasm), encoded by ssuA and ssuB and ssuC.
- 3 H+ [periplasm] + D-tartrate [periplasm] => 3 H+ [cytosol] + D-tartrate [cytosol]. D-tartrate transport via proton symport (3 H) (periplasm), encoded by dcuB.
- ATP [cytosol] + H2O [cytosol] + Taurine [periplasm] => ADP [cytosol] + H+ [cytosol] + Phosphate [cytosol] + Taurine [cytosol]. Taurine transport via ABC system (periplasm) (EC 3.6.3.36), encoded by tauA and tauB and tauC.
- Fused thiol:disulfide interchange protein (reduced) [cytosol] + Protein disulfide isomerase II (oxidized) [periplasm] => Fused thiol:disulfide interchange protein (oxidized) [cytosol] + Protein disulfide isomerase II (reduced) [periplasm]. Thiol:disulfide reductase (DsbC), encoded by dsbC and dsbD.
- Fused thiol:disulfide interchange protein (reduced) [cytosol] + Periplasmic disulfide isomerase/thiol-disulphide oxidase (oxidized) [periplasm] => Fused thiol:disulfide interchange protein (oxidized) [cytosol] + Periplasmic disulfide isomerase/thiol-disulphide oxidase (reduced) [periplasm]. Thiol:disulfide reductase (DsbG), encoded by dsbD and dsbG.
- H+ [periplasm] + Thymidine [periplasm] => H+ [cytosol] + Thymidine [cytosol]. Thymidine transport in via proton symport (periplasm), encoded by nupC or nupG.
- H+ [periplasm] + Thymidine [periplasm] <=> H+ [cytosol] + Thymidine [cytosol]. Thymidine transport in via proton symport (periplasm), encoded by xapB.
- ATP [cytosol] + H2O [cytosol] + Thiamin [periplasm] => ADP [cytosol] + H+ [cytosol] + Phosphate [cytosol] + Thiamin [cytosol]. Thiamine transport via ABC system (periplasm), encoded by thiB and thiP and thiQ.
- Thymine [cytosol] + H+ [periplasm] => H+ [cytosol] + Thymine [periplasm]. Thymine transport out via proton antiport (periplasm), no gene assigned.
- Phosphoenolpyruvate [cytosol] + Trehalose [periplasm] => Pyruvate [cytosol] + Alpha,alpha'-Trehalose 6-phosphate [cytosol]. Trehalose transport via PEP:Pyr PTS (periplasm) (EC 2.7.1.69), encoded by crr and ptsH and ptsI and treB.
- H+ [periplasm] + L-Tryptophan [periplasm] <=> H+ [cytosol] + L-Tryptophan [cytosol]. L-tryptophan reversible transport via proton symport (periplasm), encoded by mtr or tnaB or yddG or aroP.
- H+ [periplasm] + L-Tyrosine [periplasm] <=> H+ [cytosol] + L-Tyrosine [cytosol]. L-tyrosine reversible transport via proton symport (periplasm), encoded by yddG or tyrP or aroP or pheP.
- H+ [periplasm] + Uracil [periplasm] => H+ [cytosol] + Uracil [cytosol]. Uracil transport in via proton symport (periplasm), encoded by uraA.
- H+ [periplasm] + Uracil [periplasm] <=> H+ [cytosol] + Uracil [cytosol]. Uracil transport in via proton symport (periplasm), encoded by rutG.
- Urea [periplasm] <=> Urea [cytosol]. Urea transport via facilitate diffusion (periplasm), encoded by glpF.
- H+ [periplasm] + Uridine [periplasm] => H+ [cytosol] + Uridine [cytosol]. Uridine transport in via proton symport (periplasm), encoded by nupC or nupG.
- H+ [periplasm] + Uridine [periplasm] <=> H+ [cytosol] + Uridine [cytosol]. Uridine transport in via proton symport (periplasm), encoded by xapB.
- ATP [cytosol] + H2O [cytosol] + L-Valine [periplasm] => ADP [cytosol] + H+ [cytosol] + Phosphate [cytosol] + L-Valine [cytosol]. L-valine transport via ABC system (periplasm), encoded by livF and livG and livH and livJ and livM.
- H+ [periplasm] + L-Valine [periplasm] <=> H+ [cytosol] + L-Valine [cytosol]. L-valine reversible transport via proton symport (periplasm), encoded by brnQ or (ygaH and ygaZ).
- H+ [periplasm] + Xanthine [periplasm] => H+ [cytosol] + Xanthine [cytosol]. Xanthine transport in via proton symport (periplasm), encoded by xanP or xanQ.
- Xanthine [periplasm] <=> Xanthine [cytosol]. Xanthine reversible transport (periplasm), no gene assigned.
- H+ [periplasm] + Xanthosine [periplasm] <=> H+ [cytosol] + Xanthosine [cytosol]. Xanthosine transport via proton symport (periplasm), encoded by xapB.
- H+ [periplasm] + L-Xylulose [periplasm] => H+ [cytosol] + L-Xylulose [cytosol]. L-xylulose transport in via proton symport (periplasm), encoded by yiaM and yiaN and yiaO.
- ATP [cytosol] + H2O [cytosol] + D-Xylose [periplasm] => ADP [cytosol] + H+ [cytosol] + Phosphate [cytosol] + D-Xylose [cytosol]. D-xylose transport via ABC system (periplasm), encoded by xylF and xylG and xylH.
- H+ [periplasm] + D-Xylose [periplasm] => H+ [cytosol] + D-Xylose [cytosol]. D-xylose transport in via proton symport (periplasm), encoded by xylE.
- ATP [cytosol] + H2O [cytosol] + L-Arabinose [periplasm] => ADP [cytosol] + L-Arabinose [cytosol] + H+ [cytosol] + Phosphate [cytosol]. L-arabinose transport via ABC system (periplasm) (EC 3.6.3.17), encoded by araF and araG and araH.
- L-Arabinose [periplasm] + H+ [periplasm] <=> L-Arabinose [cytosol] + H+ [cytosol]. L-arabinose transport via proton symport (periplasm), encoded by araE.
- L-Arabinose [cytosol] + H+ [periplasm] => H+ [cytosol] + L-Arabinose [periplasm]. L-arabinose transport via proton antiport (periplasm), encoded by ydeA.
- 1,5-Diaminopentane [cytosol] + H+ [periplasm] + L-Lysine [periplasm] => H+ [cytosol] + L-Lysine [cytosol] + 1,5-Diaminopentane [periplasm]. Lysine/Cadaverine antiporter (periplasm), encoded by cadB.
- L-Lysine [cytosol] + H+ [periplasm] => H+ [cytosol] + L-Lysine [periplasm]. L-lysine transport out via proton antiport (cytoplasm to periplasm), encoded by argO.
- ATP [cytosol] + H2O [cytosol] + L-Lysine [periplasm] => ADP [cytosol] + H+ [cytosol] + L-Lysine [cytosol] + Phosphate [cytosol]. L-lysine transport via ABC system (periplasm) (EC 3.6.3.21), encoded by argT and hisM and hisP and hisQ.
- H+ [periplasm] + L-Lysine [periplasm] => H+ [cytosol] + L-Lysine [cytosol]. L-lysine transport in via proton symport (periplasm), encoded by lysP.
- Citrate [cytosol] + H+ [periplasm] => H+ [cytosol] + Citrate [periplasm]. Citrate transport out via proton antiport (periplasm), no gene assigned.
- Succinate [cytosol] + Citrate [periplasm] => Citrate [cytosol] + Succinate [periplasm]. Citrate transport via succinate antiport (periplasm), encoded by citT.
- 2 H+ [periplasm] + Succinate [periplasm] => 2 H+ [cytosol] + Succinate [cytosol]. Succinate transport via proton symport (2 H) (periplasm), encoded by dctA.
- Succinate [cytosol] + L-Aspartate [periplasm] => L-Aspartate [cytosol] + Succinate [periplasm]. Succinate:aspartate antiporter (periplasm), encoded by dcuA or dcuB or dcuC. Closed in the default model.
- 3 H+ [periplasm] + Succinate [periplasm] => 3 H+ [cytosol] + Succinate [cytosol]. Succintate transport via proton symport (3 H) (periplasm), encoded by dcuB or dcuA.
- Succinate [cytosol] + H+ [periplasm] => H+ [cytosol] + Succinate [periplasm]. Succinate transport out via proton antiport (periplasm), no gene assigned.
- Succinate [cytosol] + L-tartrate [periplasm] <=> L-tartrate [cytosol] + Succinate [periplasm]. Tartrate/succinate antiporter (periplasm), encoded by ttdT.
- Succinate [cytosol] + Fumarate [periplasm] => Fumarate [cytosol] + Succinate [periplasm]. Succinate:fumarate antiporter (periplasm), encoded by dcuB or dcuC or dcuA. Closed in the default model.
- Succinate [cytosol] + L-Malate [periplasm] => L-Malate [cytosol] + Succinate [periplasm]. Succinate:malate antiporter (periplasm), encoded by dcuA or dcuB or dcuC. Closed in the default model.
- L-Malate [cytosol] + H+ [periplasm] => H+ [cytosol] + L-Malate [periplasm]. L-malate transport out via proton antiport (periplasm), no gene assigned.
- 2 H+ [periplasm] + L-Malate [periplasm] => 2 H+ [cytosol] + L-Malate [cytosol]. Malate transport via proton symport (2 H) (periplasm), encoded by dctA.
- 3 H+ [periplasm] + L-Malate [periplasm] => 3 H+ [cytosol] + L-Malate [cytosol]. Malate transport via proton symport (3 H) (periplasm), encoded by dcuB or dcuA.
- Succinate [cytosol] + D-tartrate [periplasm] => D-tartrate [cytosol] + Succinate [periplasm]. Succinate:D-tartrate antiporter (periplasm), encoded by dcuB. Closed in the default model.
- ATP [cytosol] + H2O [cytosol] + D-Carnitine [periplasm] => ADP [cytosol] + D-Carnitine [cytosol] + H+ [cytosol] + Phosphate [cytosol]. D-carnitine transport via ABC system (periplasm), encoded by proV and proW and proX.
- D-Carnitine [periplasm] + H+ [periplasm] <=> D-Carnitine [cytosol] + H+ [cytosol]. D-carnitine outward transport (H+ antiport), encoded by proP.
- D-Carnitine [cytosol] + L-Carnitine [periplasm] => L-Carnitine [cytosol] + D-Carnitine [periplasm]. L-carnitine/D-carnitine antiporter (periplasm), encoded by caiT.
- ATP [cytosol] + L-Cysteine [cytosol] + H2O [cytosol] => ADP [cytosol] + H+ [cytosol] + Phosphate [cytosol] + L-Cysteine [periplasm]. L-cysteine export via ABC system (cytoplasm to periplasm) (EC 3.6.3.21), encoded by cydC and cydD.
- ATP [cytosol] + H2O [cytosol] + L-Cysteine [periplasm] => ADP [cytosol] + L-Cysteine [cytosol] + H+ [cytosol] + Phosphate [cytosol]. L-cysteine uptake via ABC system (periplasm) (EC 3.6.3.21), no gene assigned.
- L-Cysteine [cytosol] => L-Cysteine [periplasm]. L-cysteine export via facilitated transport, encoded by eamB or eamA.
- Formate [periplasm] + H+ [periplasm] => Formate [cytosol] + H+ [cytosol]. Formate transport via proton symport (uptake only, periplasm), encoded by focA or focB.
- Formate [cytosol] => Formate [periplasm]. Formate transport via diffusion (cytoplasm to periplasm), encoded by focA or focB.
- ATP [cytosol] + Reduced glutathione [cytosol] + H2O [cytosol] => ADP [cytosol] + H+ [cytosol] + Phosphate [cytosol] + Reduced glutathione [periplasm]. Glutathione export via ABC system (cytoplasm to periplasm), encoded by cydC and cydD.
- ATP [cytosol] + H2O [cytosol] + Reduced glutathione [periplasm] => ADP [cytosol] + Reduced glutathione [cytosol] + H+ [cytosol] + Phosphate [cytosol]. Reduced glutathione via ABC system (periplasm), encoded by gsiA and gsiB and gsiC and gsiD.
- H+ [cytosol] + Indole [cytosol] => H+ [periplasm] + Indole [periplasm]. Indole transport via proton symport, irreversible (periplasm), encoded by (acrE and acrF) and tolC.
- H+ [periplasm] + Indole [periplasm] <=> H+ [cytosol] + Indole [cytosol]. Indole transport via proton symport, reversible (periplasm), encoded by mtr.
- Lactose [cytosol] + H+ [periplasm] => H+ [cytosol] + Lactose [periplasm]. Lactose transport via proton aniport (periplasm), encoded by setB or setA or ydeA.
- H+ [periplasm] + Lactose [periplasm] <=> H+ [cytosol] + Lactose [cytosol]. Lactose transport via proton symport (periplasm), encoded by lacY.
- H+ [periplasm] + Melibiose [periplasm] => H+ [cytosol] + Melibiose [cytosol]. Melibiose transport in via symport (periplasm), encoded by melB.
- Melibiose [cytosol] + H+ [periplasm] => H+ [cytosol] + Melibiose [periplasm]. Melibiose transport in via antiport (periplasm), encoded by ydeA.
- ATP [cytosol] + H2O [cytosol] + Spermidine [periplasm] => ADP [cytosol] + H+ [cytosol] + Phosphate [cytosol] + Spermidine [cytosol]. Spermidine transport via ABC system (periplasm) (EC 3.6.3.31), encoded by (potA and potB and potC and potD) or (ydcS and ydcT and ydcU and ydcV).
- Spermidine [cytosol] + H+ [periplasm] => H+ [cytosol] + Spermidine [periplasm]. Spermidine transport out via proton antiport (periplasm), encoded by mdtI and mdtJ.
- ATP [cytosol] + H2O [cytosol] + L-Threonine [periplasm] => ADP [cytosol] + H+ [cytosol] + Phosphate [cytosol] + L-Threonine [cytosol]. L-threonine transport via ABC system (periplasm), encoded by livF and livG and livH and livJ and livM.
- L-Threonine [cytosol] + H+ [periplasm] => H+ [cytosol] + L-Threonine [periplasm]. L-threonine efflux transport via proton antiport (periplasm), encoded by rhtA or rhtC.
- H+ [periplasm] + L-Threonine [periplasm] <=> H+ [cytosol] + L-Threonine [cytosol]. L-threonine reversible transport via proton symport (periplasm), encoded by tdcC.
- Sodium [periplasm] + L-Threonine [periplasm] => Sodium [cytosol] + L-Threonine [cytosol]. L-threonine  via sodium symport (periplasm), encoded by sstT.